Taurine and hypotaurine metabolism in Microcystis aeruginosa PCC 9808
Subsystem of Microcystis_aeruginosa_PCC_9808_net_KBase_model (jackmeersman/ComputationalBiologyResearch), a genome-scale metabolic model of Microcystis aeruginosa PCC 9808. It holds 3 reactions and 3 genes.
The model file names no subsystems; reactions are grouped by the subsystem or pathway that their identifiers have in BiGG, VMH, KEGG or MetaCyc, so a group may be only a fragment of its pathway.

1. ATP:acetate phosphotransferase (rxn00225_c0), EC 2.7.2.1, 2.7.2.15
   ATP + Acetate <-> ADP + Acetylphosphate  (cytosol_0)
   Genes: kb|g.24955.CDS.3988

2. acetyl CoA phosphate acetyltransferase (rxn00173_c0), EC 2.3.1.8
   Phosphate + Acetyl-CoA <-> CoA + Acetylphosphate  (cytosol_0)
   Genes: kb|g.24955.CDS.1511

3. L-arginine:taurine amidinotransferase (rxn14301_c0), EC 2.1.4.1
   L-Arginine + Taurine <-> Ornithine + Taurocyamine  (cytosol_0)
   Genes: kb|g.24955.CDS.671